Cecum.out.p_ctg.gfa.seq.fa.len.linear.fa.bin.684 (ParkinsonLab/ChickenGIT_modeling): guanosine deoxyribonucleotides de novo biosynthesis I
Organism: an organism or community that the file does not name
12 reactions and 2 genes.

1. ATP:2'-deoxy-5-hydroxymethylcytidine-5'-diphosphate phosphotransferase, EC 2.7.4.6
   ATP + 2'-Deoxy-5-hydroxymethylcytidine-5'-diphosphate <-> ADP + 2'-Deoxy-5-hydroxymethylcytidine-5'-triphosphate  (cytosol)
   Genes: sequence_11_14347_13709 or sequence_5_97095_97733
   KEGG R00139; MetaNetX MNXR106405

2. ATP:UDP phosphotransferase, EC 2.7.4.6
   ATP + UDP <-> ADP + UTP  (cytosol)
   Genes: sequence_11_14347_13709 or sequence_5_97095_97733
   KEGG R00156; MetaNetX MNXR101935

3. ATP:GDP phosphotransferase, EC 2.7.4.6
   ATP + GDP <-> ADP + GTP  (cytosol)
   Genes: sequence_11_14347_13709 or sequence_5_97095_97733
   KEGG R00330; MetaNetX MNXR96119

4. ATP:nucleoside-diphosphate phosphotransferase, EC 2.7.4.6
   ATP + NDP <-> ADP + NTP  (cytosol)
   Genes: sequence_11_14347_13709 or sequence_5_97095_97733
   KEGG R00331; MetaNetX MNXR106478

5. ATP:CDP phosphotransferase, EC 2.7.4.6
   ATP + CDP <-> ADP + CTP  (cytosol)
   Genes: sequence_11_14347_13709 or sequence_5_97095_97733
   KEGG R00570; MetaNetX MNXR101936

6. ATP:IDP phosphotransferase, EC 2.7.4.6
   ATP + IDP <-> ADP + ITP  (cytosol)
   Genes: sequence_11_14347_13709 or sequence_5_97095_97733
   KEGG R00722; MetaNetX MNXR101941

7. ATP:dADP phosphotransferase, EC 2.7.4.6
   ATP + dADP <-> ADP + dATP  (cytosol)
   Genes: sequence_11_14347_13709 or sequence_5_97095_97733
   KEGG R01137; MetaNetX MNXR101940

8. ATP:dGDP phosphotransferase, EC 2.7.4.6
   ATP + dGDP <-> ADP + dGTP  (cytosol)
   Genes: sequence_11_14347_13709 or sequence_5_97095_97733
   KEGG R01857; MetaNetX MNXR96118

9. ATP:dTDP phosphotransferase, EC 2.7.4.6
   ATP + dTDP <-> ADP + TTP  (cytosol)
   Genes: sequence_11_14347_13709 or sequence_5_97095_97733
   KEGG R02093; MetaNetX MNXR101937

10. ATP:dCDP phosphotransferase, EC 2.7.4.6
   ATP + dCDP <-> ADP + dCTP  (cytosol)
   Genes: sequence_11_14347_13709 or sequence_5_97095_97733
   KEGG R02326; MetaNetX MNXR101939

11. ATP:dUDP phosphotransferase, EC 2.7.4.6
   ATP + dUDP <-> ADP + dUTP  (cytosol)
   Genes: sequence_11_14347_13709 or sequence_5_97095_97733
   KEGG R02331; MetaNetX MNXR101938

12. ATP:dIDP phosphotransferase, EC 2.7.4.6
   ATP + dIDP <-> ADP + dITP  (cytosol)
   Genes: sequence_11_14347_13709 or sequence_5_97095_97733
   KEGG R03530; MetaNetX MNXR101934

Genes: sequence_11_14347_13709, sequence_5_97095_97733